Glycerophospholipid metabolism in Erwinia amylovora CFBP1430
Subsystem of Erwinia_amylovora_CFBP1430_SEED_model (roschlec/phdproject), a genome-scale metabolic model of Erwinia amylovora CFBP1430. It holds 10 reactions and 16 genes.
The model file names no subsystems; reactions are grouped by the subsystem or pathway that their identifiers have in BiGG, VMH, KEGG or MetaCyc, so a group may be only a fragment of its pathway.

reaction | equation | compartment | EC | gene rule | PMID
Serine-phosphoethanolamine ethanolaminephosphohydrolase | H2O + Serine phosphoethanolamine <=> L-Serine + H+ + Phosphoethanolamine | cytosol_0 | 3.1.4.13 | fig|665029.12.peg.4193 or fig|665029.12.peg.439 | -
CTP:ethanolamine-phosphate cytidylyltransferase | CTP + Phosphoethanolamine <=> PPi + CDPethanolamine | cytosol_0 | 2.7.7.14 | fig|665029.12.peg.4866 or fig|665029.12.peg.1112 | -
sn-Glycero-3-phosphocholine glycerophosphohydrolase | H2O + Glycerophosphocholine => H+ + Glycerol-3-phosphate + Choline | cytosol_0 | 3.1.4.2, 3.1.4.46 | fig|665029.12.peg.3452 or fig|665029.12.peg.7206 | -
sn-Glycerol-3-phosphate:NADP+ 2-oxidoreductase | NADP + Glycerol-3-phosphate <=> NADPH + H+ + Glycerone-phosphate | cytosol_0 | 1.1.1.94 | (fig|665029.12.peg.3855 or fig|665029.12.peg.101) or (fig|665029.12.peg.3855 or fig|665029.12.peg.101) | -
sn-Glycerol-3-phosphate:NAD+ 2-oxidoreductase | NAD + Glycerol-3-phosphate <=> NADH + H+ + Glycerone-phosphate | cytosol_0 | 1.1.1.8, 1.1.1.94 | (fig|665029.12.peg.3855 or fig|665029.12.peg.101) or (fig|665029.12.peg.3855 or fig|665029.12.peg.101) | -
Acyl-CoA:glycerone-phosphate O-acyltransferase | Glycerone-phosphate + Acyl-CoA <=> CoA + Acylglycerone phosphate | cytosol_0 | 2.3.1.42 | fig|665029.12.peg.7077 or fig|665029.12.peg.3323 | -
sn-Glycerol-3-phosphate:(acceptor) 2-oxidoreductase | FAD + H+ + Glycerol-3-phosphate <=> Glycerone-phosphate + FADH2 | cytosol_0 | 1.1.5.3, 1.1.99.5 | fig|665029.12.peg.7189 or fig|665029.12.peg.3435 | -
Phosphatidylcholine:sterol O-acyltransferase | Sterol + Lecithin <=> 2-Lysolecithin + Steryl ester | cytosol_0 | 2.3.1.43 | fig|665029.12.peg.4951 or fig|665029.12.peg.1197 | -
sn-Glycero-3-phosphoethanolamine glycerophosphohydrolase | H2O + Glycerophosphoethanolamine => H+ + Glycerol-3-phosphate + Aminoethanol | cytosol_0 | 3.1.4.2, 3.1.4.46 | fig|665029.12.peg.3452 or fig|665029.12.peg.7206 | -
ethanolamine ammonia lyase acetaldehyde forming | Aminoethanol => NH3 + Acetaldehyde | cytosol_0 | 4.3.1.7 | fig|665029.12.peg.1517 or fig|665029.12.peg.5271 | -

Genes: fig|665029.12.peg.1517, fig|665029.12.peg.5271, fig|665029.12.peg.3855, fig|665029.12.peg.101, fig|665029.12.peg.4193, fig|665029.12.peg.439, fig|665029.12.peg.3452, fig|665029.12.peg.7206, fig|665029.12.peg.4951, fig|665029.12.peg.1197, fig|665029.12.peg.4866, fig|665029.12.peg.1112, fig|665029.12.peg.7077, fig|665029.12.peg.3323, fig|665029.12.peg.7189, fig|665029.12.peg.3435